phosphopantothenate biosynthesis I in Pseudomonas putida KT2440
Subsystem of Generated from BioCyc Pathway/Genome Database (SystemsBioinformatics/pub-data), a genome-scale metabolic model of Pseudomonas putida KT2440. It holds 4 reactions and 6 genes.
The model file names no subsystems; reactions are grouped by the subsystem or pathway that their identifiers have in BiGG, VMH, KEGG or MetaCyc, so a group may be only a fragment of its pathway.

1. 3-CH3-2-OXOBUTANOATE-OH-CH3-XFER-RXN, EC 2.1.2.11
   3-methyl-2-oxobutanoate + a 5,10-methylenetetrahydrofolate + H2O -> 2-dehydropantoate + a tetrahydrofolate  (CCO-CYTOSOL)
   Genes: PP_4699
   Note: BIOCYC: 3-CH3-2-OXOBUTANOATE-OH-CH3-XFER-RXN

2. 2-DEHYDROPANTOATE-REDUCT-RXN, EC 1.1.1.169
   2-dehydropantoate + NADPH + H+ -> (R)-pantoate + NADP+  (CCO-CYTOSOL)
   Genes: (PP_1351) or (PP_2325) or (PP_2998)
   Note: BIOCYC: 2-DEHYDROPANTOATE-REDUCT-RXN

3. (R)-Pantoate:beta-alanine ligase (AMP-forming), EC 6.3.2.1
   (R)-pantoate + beta-alanine + ATP -> (R)-pantothenate + AMP + diphosphate + H+  (CCO-CYTOSOL)
   Genes: PP_4700
   Note: BIOCYC: PANTOATE-BETA-ALANINE-LIG-RXN

4. ATP:pantothenate 4'-phosphotransferase, EC 2.7.1.33
   (R)-pantothenate + ATP -> (R)-4'-phosphopantothenate + ADP + H+  (CCO-CYTOSOL)
   Genes: PP_0438
   Note: BIOCYC: PANTOTHENATE-KIN-RXN

Genes: PP_0438, PP_1351, PP_2325, PP_2998, PP_4700, PP_4699